Path2Models BMID000000140750: Sulfur metabolism
Organism: Methanosalsum zhilinae (strain DSM 4017 / NBRC 107636 / OCM 62 / WeN5)
4 reactions and 9 genes.
The model assigns no subsystems; reactions are grouped by the KEGG pathway of their KEGG reaction, so a group may be only a fragment of its pathway. Arrows are two-way because the pipeline did not curate directions.

- acetate + L-cysteine zwitterion ⇌ O-acetyl-L-serine zwitterion + hydrogen sulfide in the intracellular. O3-acetyl-L-serine:hydrogen-sulfide 2-amino-2-carboxyethyltransferase (EC 2.5.1.47, 2.5.1.49, 2.5.1.65, 4.2.99.8), encoded by cysK [Mzhil_2019] or MetaCyc_GHPZ_2082_MONOMER. KEGG R00897.
- CoA + O-acetyl-L-serine zwitterion ⇌ acetyl-CoA(4-) + L-serine in the intracellular. acetyl-CoA:L-serine O-acetyltransferase (EC 2.3.1.30), encoded by MZHIL_RS10140 [Mzhil_2018] or MetaCyc_GHPZ_2081_MONOMER. KEGG R00586.
- H(+) + thioredoxin disulfide + adenosine 3',5'-bisphosphate + HSO(3)(-) ⇌ thioredoxin + 3'-phosphoadenosine-5'-phosphosulfate in the intracellular. adenosine 3',5'-bisphosphate,sulfite:oxidized-thioredoxin oxidoreductase (3'-phosphoadenosine-5'-phosphosulfate -forming) (EC 1.8.4.8), encoded by MZHIL_RS08225 [Mzhil_1637] or MZHIL_RS09425 [Mzhil_1875] or MetaCyc_GHPZ_1693_MONOMER or MetaCyc_GHPZ_1936_MONOMER. KEGG R02021.
- H(+) + ATP + sulfate ⇌ diphosphate(3-) + adenosine 5'-phosphosulfate in the intracellular. ATP:sulfate adenylyltransferase (EC 2.7.7.4), encoded by MetaCyc_GHPZ_533_MONOMER. KEGG R00529.